Beta oxidation of even-chain fatty acids (mitochondrial) in Homo sapiens
Subsystem of genericHuman2 (SysBioChalmers/LiverCellMetabolismSimulation), a genome-scale metabolic model of Homo sapiens. It holds 59 reactions and 12 genes.

- docosanoyl-CoA + FAD => (2E)-docosenoyl-CoA + FADH2 in the mitochondrion. Medium-Chain Acyl Coenzyme A Dehydrogenase (EC 1.3.8.7, 1.3.8.8, 1.3.8.9, 1.3.99.-), encoded by ACADVL or ACADL or ACADM or ACAD9.
- (2E)-docosenoyl-CoA + H2O => 3-hydroxydocosanoyl-CoA in the mitochondrion. Enoyl Coenzyme A Hydratase (EC 4.2.1.17), encoded by HADHA or ECHS1.
- 3-hydroxydocosanoyl-CoA + NAD+ => 3-oxodocosanoyl-CoA + H+ + NADH in the mitochondrion. 3-Hydroxyacyl Coenzyme A Dehydrogenase (EC 1.1.1.35, 1.1.1.211), encoded by HSD17B10 or HADHA or HADH.
- 3-oxodocosanoyl-CoA + CoA => acetyl-CoA + eicosanoyl-CoA in the mitochondrion. Acetyl Coenzyme A C-Acyltransferase (EC 2.3.1.16, 1.1.1.211), encoded by HADHA or HADHB or ACAA2.
- eicosanoyl-CoA + FAD => (2E)-eicosenoyl-CoA + FADH2 in the mitochondrion. Medium-Chain Acyl Coenzyme A Dehydrogenase (EC 1.3.8.7, 1.3.8.8, 1.3.8.9, 1.3.99.-), encoded by ACADVL or ACADL or ACADM or ACAD9.
- (2E)-eicosenoyl-CoA + H2O => 3-hydroxyeicosanoyl-CoA in the mitochondrion. Enoyl Coenzyme A Hydratase (EC 4.2.1.17), encoded by HADHA or ECHS1.
- 3-hydroxyeicosanoyl-CoA + NAD+ => 3-oxoeicosanoyl-CoA + H+ + NADH in the mitochondrion. 3-Hydroxyacyl Coenzyme A Dehydrogenase (EC 1.1.1.35, 1.1.1.211), encoded by HSD17B10 or HADHA or HADH.
- 3-oxoeicosanoyl-CoA + CoA => acetyl-CoA + stearoyl-CoA in the mitochondrion. Acetyl Coenzyme A C-Acyltransferase (EC 2.3.1.16, 1.1.1.211), encoded by HADHA or HADHB or ACAA2.
- FAD + stearoyl-CoA => (2E)-octadecenoyl-CoA + FADH2 in the mitochondrion. Medium-Chain Acyl Coenzyme A Dehydrogenase (EC 1.3.8.7, 1.3.8.8, 1.3.8.9, 1.3.99.-), encoded by ACADVL or ACADL or ACADM or ACAD9.
- (2E)-octadecenoyl-CoA + H2O => 3-hydroxyoctadecanoyl-CoA in the mitochondrion. Enoyl Coenzyme A Hydratase (EC 4.2.1.17), encoded by HADHA or ECHS1.
- 3-hydroxyoctadecanoyl-CoA + NAD+ => 3-oxooctadecanoyl-CoA + H+ + NADH in the mitochondrion. 3-Hydroxyacyl Coenzyme A Dehydrogenase (EC 1.1.1.35, 1.1.1.211), encoded by HSD17B10 or HADHA or HADH.
- 3-oxooctadecanoyl-CoA + CoA => acetyl-CoA + palmitoyl-CoA in the mitochondrion. HMR_3118 (EC 2.3.1.16, 1.1.1.211), encoded by HADHA or HADHB or ACAA2.
- FAD + palmitoyl-CoA => (2E)-hexadecenoyl-CoA + FADH2 in the mitochondrion. HMR_3121 (EC 1.3.8.7, 1.3.8.8, 1.3.8.9, 1.3.99.-), encoded by ACADVL or ACADL or ACADM or ACAD9.
- (2E)-hexadecenoyl-CoA + H2O => (S)-3-hydroxyhexadecanoyl-CoA in the mitochondrion. HMR_3122 (EC 4.2.1.17), encoded by HADHA or ECHS1.
- (S)-3-hydroxyhexadecanoyl-CoA + NAD+ => 3-oxopalmitoyl-CoA + H+ + NADH in the mitochondrion. HMR_3123 (EC 1.1.1.35, 1.1.1.211), encoded by HSD17B10 or HADHA or HADH.
- 3-oxopalmitoyl-CoA + CoA => acetyl-CoA + myristoyl-CoA in the mitochondrion. HMR_3125 (EC 2.3.1.16, 1.1.1.211), encoded by HADHA or HADHB or ACAA2.
- FAD + myristoyl-CoA => (2E)-tetradecenoyl-CoA + FADH2 in the mitochondrion. Medium-Chain Acyl Coenzyme A Dehydrogenase (EC 1.3.8.7, 1.3.8.8, 1.3.8.9, 1.3.99.-), encoded by ACADVL or ACADL or ACADM or ACAD9.
- (2E)-tetradecenoyl-CoA + H2O => (S)-3-hydroxytetradecanoyl-CoA in the mitochondrion. HMR_3129 (EC 4.2.1.17), encoded by HADHA or ECHS1.
- (S)-3-hydroxytetradecanoyl-CoA + NAD+ => 3-oxotetradecanoyl-CoA + H+ + NADH in the mitochondrion. HMR_3130 (EC 1.1.1.35, 1.1.1.211), encoded by HSD17B10 or HADHA or HADH.
- 3-oxotetradecanoyl-CoA + CoA => acetyl-CoA + lauroyl-CoA in the mitochondrion. HMR_3132 (EC 2.3.1.16, 1.1.1.211), encoded by HADHA or HADHB or ACAA2.
- FAD + lauroyl-CoA => (2E)-dodecenoyl-CoA + FADH2 in the mitochondrion. HMR_3135 (EC 1.3.8.7, 1.3.8.8, 1.3.8.9, 1.3.99.-), encoded by ACADVL or ACADL or ACADM or ACAD9.
- (2E)-dodecenoyl-CoA + H2O => (S)-3-hydroxydodecanoyl-CoA in the mitochondrion. HMR_3136 (EC 4.2.1.17), encoded by HADHA or ECHS1.
- (S)-3-hydroxydodecanoyl-CoA + NAD+ => 3-oxododecanoyl-CoA + H+ + NADH in the mitochondrion. HMR_3137 (EC 1.1.1.35, 1.1.1.211), encoded by HSD17B10 or HADHA or HADH.
- 3-oxododecanoyl-CoA + CoA => acetyl-CoA + decanoyl-CoA in the mitochondrion. HMR_3139 (EC 2.3.1.16, 1.1.1.211), encoded by HADHA or HADHB or ACAA2.
- decanoyl-CoA + FAD => (2E)-decenoyl-CoA + FADH2 in the mitochondrion. HMR_3142 (EC 1.3.8.7, 1.3.99.-), encoded by ACADM or ACAD9.
- (2E)-decenoyl-CoA + H2O => (S)-hydroxydecanoyl-CoA in the mitochondrion. HMR_3143 (EC 4.2.1.17), encoded by HADHA or ECHS1.
- (S)-hydroxydecanoyl-CoA + NAD+ => 3-oxodecanoyl-CoA + H+ + NADH in the mitochondrion. HMR_3144 (EC 1.1.1.35, 1.1.1.211), encoded by HSD17B10 or HADHA or HADH.
- 3-oxodecanoyl-CoA + CoA => acetyl-CoA + octanoyl-CoA in the mitochondrion. HMR_3146 (EC 2.3.1.16, 1.1.1.211), encoded by HADHA or HADHB or ACAA2.
- FAD + octanoyl-CoA => (2E)-octenoyl-CoA + FADH2 in the mitochondrion. Medium-Chain Acyl Coenzyme A Dehydrogenase (EC 1.3.8.7, 1.3.99.-), encoded by ACADM or ACAD9.
- (2E)-octenoyl-CoA + H2O => (S)-hydroxyoctanoyl-CoA in the mitochondrion. HMR_3150 (EC 4.2.1.17), encoded by HADHA or ECHS1.
- (S)-hydroxyoctanoyl-CoA + NAD+ => 3-oxooctanoyl-CoA + H+ + NADH in the mitochondrion. HMR_3151 (EC 1.1.1.35, 1.1.1.211), encoded by HSD17B10 or HADHA or HADH.
- 3-oxooctanoyl-CoA + CoA => acetyl-CoA + hexanoyl-CoA in the mitochondrion. HMR_3153 (EC 2.3.1.16, 1.1.1.211), encoded by HADHA or HADHB or ACAA2.
- FAD + hexanoyl-CoA => (2E)-hexenoyl-CoA + FADH2 in the mitochondrion. HMR_3156 (EC 1.3.8.5), encoded by ACADSB.
- (2E)-hexenoyl-CoA + H2O => (S)-hydroxyhexanoyl-CoA in the mitochondrion. HMR_3157 (EC 4.2.1.17), encoded by HADHA or ECHS1.
- (S)-hydroxyhexanoyl-CoA + NAD+ => 3-oxohexanoyl-CoA + H+ + NADH in the mitochondrion. HMR_3158 (EC 1.1.1.35, 1.1.1.211), encoded by HSD17B10 or HADHA or HADH.
- 3-oxohexanoyl-CoA + CoA => acetyl-CoA + butyryl-CoA in the mitochondrion. HMR_3160 (EC 2.3.1.16, 1.1.1.211), encoded by HADHA or HADHB or ACAA2.
- (9E)-tetradecenoyl-CoA + 6 CoA + 5 FAD + 6 H2O + 6 NAD+ => 7 acetyl-CoA + 5 FADH2 + 6 H+ + 6 NADH in the mitochondrion. Enoyl Coenzyme A Hydratase (EC 4.2.1.17, 1.1.1.35, 1.1.1.211, 1.3.8.7, 1.3.8.8, 1.3.8.9, 2.3.1.16), encoded by ACAA1 or HSD17B10 or ACADVL or HADHA or ACADL or ACADM or ECHS1 or HADHB or HADH or ACAA2 or ACAD9.
- (13Z)-octadecenoyl-CoA + 8 CoA + 7 FAD + 8 H2O + 8 NAD+ => 9 acetyl-CoA + 7 FADH2 + 8 H+ + 8 NADH in the mitochondrion. Enoyl Coenzyme A Hydratase (EC 4.2.1.17, 1.1.1.35, 1.1.1.211, 1.3.8.7, 1.3.8.8, 1.3.8.9, 2.3.1.16), encoded by ACAA1 or HSD17B10 or ACADVL or HADHA or ACADL or ACADM or ECHS1 or HADHB or HADH or ACAA2 or ACAD9.
- (9E)-octadecenoyl-CoA + 8 CoA + 7 FAD + 8 H2O + 8 NAD+ => 9 acetyl-CoA + 7 FADH2 + 8 H+ + 8 NADH in the mitochondrion. Enoyl Coenzyme A Hydratase (EC 4.2.1.17, 1.1.1.35, 1.1.1.211, 1.3.8.7, 1.3.8.8, 1.3.8.9, 2.3.1.16), encoded by ACAA1 or HSD17B10 or ACADVL or HADHA or ACADL or ACADM or ECHS1 or HADHB or HADH or ACAA2 or ACAD9.
- (7Z)-octadecenoyl-CoA + 8 CoA + 7 FAD + 8 H2O + 8 NAD+ => 9 acetyl-CoA + 7 FADH2 + 8 H+ + 8 NADH in the mitochondrion. Enoyl Coenzyme A Hydratase (EC 4.2.1.17, 1.1.1.35, 1.1.1.211, 1.3.8.7, 1.3.8.8, 1.3.8.9, 2.3.1.16), encoded by ACAA1 or HSD17B10 or ACADVL or HADHA or ACADL or ACADM or ECHS1 or HADHB or HADH or ACAA2 or ACAD9.
- (6Z,9Z)-octadecadienoyl-CoA + 8 CoA + 6 FAD + 8 H2O + 8 NAD+ => 9 acetyl-CoA + 6 FADH2 + 8 H+ + 8 NADH in the mitochondrion. Enoyl Coenzyme A Hydratase (EC 4.2.1.17, 1.1.1.35, 1.1.1.211, 1.3.8.7, 1.3.8.8, 1.3.8.9, 2.3.1.16), encoded by ACAA1 or HSD17B10 or ACADVL or HADHA or ACADL or ACADM or ECHS1 or HADHB or HADH or ACAA2 or ACAD9.
- 9-eicosenoyl-CoA + 9 CoA + 8 FAD + 9 H2O + 9 NAD+ => 10 acetyl-CoA + 8 FADH2 + 9 H+ + 9 NADH in the mitochondrion. Enoyl Coenzyme A Hydratase (EC 4.2.1.17, 1.1.1.35, 1.1.1.211, 1.3.8.7, 1.3.8.8, 1.3.8.9, 2.3.1.16), encoded by ACAA1 or HSD17B10 or ACADVL or HADHA or ACADL or ACADM or ECHS1 or HADHB or HADH or ACAA2 or ACAD9.
- (8Z,11Z)-eicosadienoyl-CoA + 9 CoA + 7 FAD + 9 H2O + 9 NAD+ => 10 acetyl-CoA + 7 FADH2 + 9 H+ + 9 NADH in the mitochondrion. Enoyl Coenzyme A Hydratase (EC 4.2.1.17, 1.1.1.35, 1.1.1.211, 1.3.8.7, 1.3.8.8, 1.3.8.9, 2.3.1.16), encoded by ACAA1 or HSD17B10 or ACADVL or HADHA or ACADL or ACADM or ECHS1 or HADHB or HADH or ACAA2 or ACAD9.
- (5Z,8Z,11Z)-eicosatrienoyl-CoA + 9 CoA + 6 FAD + 9 H2O + 9 NAD+ => 10 acetyl-CoA + 6 FADH2 + 9 H+ + 9 NADH in the mitochondrion. Enoyl Coenzyme A Hydratase (EC 4.2.1.17, 1.1.1.35, 1.1.1.211, 1.3.8.7, 1.3.8.8, 1.3.8.9, 2.3.1.16), encoded by ACAA1 or HSD17B10 or ACADVL or HADHA or ACADL or ACADM or ECHS1 or HADHB or HADH or ACAA2 or ACAD9.
- (11Z)-docosenoyl-CoA + 10 CoA + 9 FAD + 10 H2O + 10 NAD+ => 11 acetyl-CoA + 9 FADH2 + 10 H+ + 10 NADH in the mitochondrion. Enoyl Coenzyme A Hydratase (EC 4.2.1.17, 1.1.1.35, 1.1.1.211, 1.3.8.7, 1.3.8.8, 1.3.8.9, 2.3.1.16), encoded by ACAA1 or HSD17B10 or ACADVL or HADHA or ACADL or ACADM or ECHS1 or HADHB or HADH or ACAA2 or ACAD9.
- (7Z,10Z,13Z,16Z)-docosatetraenoyl-CoA + 10 CoA + 6 FAD + 10 H2O + 10 NAD+ => 11 acetyl-CoA + 6 FADH2 + 10 H+ + 10 NADH in the mitochondrion. Enoyl Coenzyme A Hydratase (EC 4.2.1.17, 1.1.1.35, 1.1.1.211, 1.3.8.7, 1.3.8.8, 1.3.8.9, 2.3.1.16), encoded by ACAA1 or HSD17B10 or ACADVL or HADHA or ACADL or ACADM or ECHS1 or HADHB or HADH or ACAA2 or ACAD9.
- (4Z,7Z,10Z,13Z,16Z)-docosapentaenoyl-CoA + 10 CoA + 5 FAD + 10 H2O + 10 NAD+ => 11 acetyl-CoA + 5 FADH2 + 10 H+ + 10 NADH in the mitochondrion. Enoyl Coenzyme A Hydratase (EC 4.2.1.17, 1.1.1.35, 1.1.1.211, 1.3.8.7, 1.3.8.8, 1.3.8.9, 2.3.1.16), encoded by ACAA1 or HSD17B10 or ACADVL or HADHA or ACADL or ACADM or ECHS1 or HADHB or HADH or ACAA2 or ACAD9.
- (11Z,14Z)-eicosadienoyl-CoA + 9 CoA + 7 FAD + 9 H2O + 9 NAD+ => 10 acetyl-CoA + 7 FADH2 + 9 H+ + 9 NADH in the mitochondrion. Enoyl Coenzyme A Hydratase (EC 4.2.1.17, 1.1.1.35, 1.1.1.211, 1.3.8.7, 1.3.8.8, 1.3.8.9, 2.3.1.16), encoded by ACAA1 or HSD17B10 or ACADVL or HADHA or ACADL or ACADM or ECHS1 or HADHB or HADH or ACAA2 or ACAD9.
- (13Z,16Z)-docosadienoyl-CoA + 10 CoA + 8 FAD + 10 H2O + 10 NAD+ => 11 acetyl-CoA + 8 FADH2 + 10 H+ + 10 NADH in the mitochondrion. Enoyl Coenzyme A Hydratase (EC 4.2.1.17, 1.1.1.35, 1.1.1.211, 1.3.8.7, 1.3.8.8, 1.3.8.9, 2.3.1.16), encoded by ACAA1 or HSD17B10 or ACADVL or HADHA or ACADL or ACADM or ECHS1 or HADHB or HADH or ACAA2 or ACAD9.
- 10,13,16-docosatrienoyl-CoA + 10 CoA + 7 FAD + 10 H2O + 10 NAD+ => 11 acetyl-CoA + 7 FADH2 + 10 H+ + 10 NADH in the mitochondrion. Enoyl Coenzyme A Hydratase (EC 4.2.1.17, 1.1.1.35, 1.1.1.211, 1.3.8.7, 1.3.8.8, 1.3.8.9, 2.3.1.16), encoded by ACAA1 or HSD17B10 or ACADVL or HADHA or ACADL or ACADM or ECHS1 or HADHB or HADH or ACAA2 or ACAD9.
- 8 CoA + 5 FAD + 8 H2O + linolenoyl-CoA + 8 NAD+ => 9 acetyl-CoA + 5 FADH2 + 8 H+ + 8 NADH in the mitochondrion. Enoyl Coenzyme A Hydratase (EC 4.2.1.17, 1.1.1.35, 1.1.1.211, 1.3.8.7, 1.3.8.8, 1.3.8.9, 2.3.1.16), encoded by ACAA1 or HSD17B10 or ACADVL or HADHA or ACADL or ACADM or ECHS1 or HADHB or HADH or ACAA2 or ACAD9.
- (6Z,9Z,12Z,15Z)-octadecatetraenoyl-CoA + 8 CoA + 4 FAD + 8 H2O + 8 NAD+ => 9 acetyl-CoA + 4 FADH2 + 8 H+ + 8 NADH in the mitochondrion. Enoyl Coenzyme A Hydratase (EC 4.2.1.17, 1.1.1.35, 1.1.1.211, 1.3.8.7, 1.3.8.8, 1.3.8.9, 2.3.1.16), encoded by ACAA1 or HSD17B10 or ACADVL or HADHA or ACADL or ACADM or ECHS1 or HADHB or HADH or ACAA2 or ACAD9.
- (8Z,11Z,14Z,17Z)-eicosatetraenoyl-CoA + 9 CoA + 5 FAD + 9 H2O + 9 NAD+ => 10 acetyl-CoA + 5 FADH2 + 9 H+ + 9 NADH in the mitochondrion. Enoyl Coenzyme A Hydratase (EC 4.2.1.17, 1.1.1.35, 1.1.1.211, 1.3.8.7, 1.3.8.8, 1.3.8.9, 2.3.1.16), encoded by ACAA1 or HSD17B10 or ACADVL or HADHA or ACADL or ACADM or ECHS1 or HADHB or HADH or ACAA2 or ACAD9.
- (5Z,8Z,11Z,14Z,17Z)-eicosapentaenoyl-CoA + 9 CoA + 4 FAD + 9 H2O + 9 NAD+ => 10 acetyl-CoA + 4 FADH2 + 9 H+ + 9 NADH in the mitochondrion. Enoyl Coenzyme A Hydratase (EC 4.2.1.17, 1.1.1.35, 1.1.1.211, 1.3.8.7, 1.3.8.8, 1.3.8.9, 2.3.1.16), encoded by ACAA1 or HSD17B10 or ACADVL or HADHA or ACADL or ACADM or ECHS1 or HADHB or HADH or ACAA2 or ACAD9.
- (7Z,10Z,13Z,16Z,19Z)-docosapentaenoyl-CoA + 10 CoA + 5 FAD + 10 H2O + 10 NAD+ => 11 acetyl-CoA + 5 FADH2 + 10 H+ + 10 NADH in the mitochondrion. Enoyl Coenzyme A Hydratase (EC 4.2.1.17, 1.1.1.35, 1.1.1.211, 1.3.8.7, 1.3.8.8, 1.3.8.9, 2.3.1.16), encoded by ACAA1 or HSD17B10 or ACADVL or HADHA or ACADL or ACADM or ECHS1 or HADHB or HADH or ACAA2 or ACAD9.
- (4Z,7Z,10Z,13Z,16Z,19Z)-docosahexaenoyl-CoA + 10 CoA + 4 FAD + 10 H2O + 10 NAD+ => 11 acetyl-CoA + 4 FADH2 + 10 H+ + 10 NADH in the mitochondrion. HMR_3430 (EC 4.2.1.17, 1.1.1.35, 1.1.1.211, 1.3.8.7, 1.3.8.8, 1.3.8.9, 2.3.1.16), encoded by ACAA1 or HSD17B10 or ACADVL or HADHA or ACADL or ACADM or ECHS1 or HADHB or HADH or ACAA2 or ACAD9.
- (11Z,14Z,17Z)-eicosatrienoyl-CoA + 9 CoA + 6 FAD + 9 H2O + 9 NAD+ => 10 acetyl-CoA + 6 FADH2 + 9 H+ + 9 NADH in the mitochondrion. Enoyl Coenzyme A Hydratase (EC 4.2.1.17, 1.1.1.35, 1.1.1.211, 1.3.8.7, 1.3.8.8, 1.3.8.9, 2.3.1.16), encoded by ACAA1 or HSD17B10 or ACADVL or HADHA or ACADL or ACADM or ECHS1 or HADHB or HADH or ACAA2 or ACAD9.
- 13,16,19-docosatrienoyl-CoA + 10 CoA + 7 FAD + 10 H2O + 10 NAD+ => 11 acetyl-CoA + 7 FADH2 + 10 H+ + 10 NADH in the mitochondrion. Enoyl Coenzyme A Hydratase (EC 4.2.1.17, 1.1.1.35, 1.1.1.211, 1.3.8.7, 1.3.8.8, 1.3.8.9, 2.3.1.16), encoded by ACAA1 or HSD17B10 or ACADVL or HADHA or ACADL or ACADM or ECHS1 or HADHB or HADH or ACAA2 or ACAD9.
- 10,13,16,19-docosatetraenoyl-CoA + 10 CoA + 6 FAD + 10 H2O + 10 NAD+ => 11 acetyl-CoA + 6 FADH2 + 10 H+ + 10 NADH in the mitochondrion. Enoyl Coenzyme A Hydratase (EC 4.2.1.17, 1.1.1.35, 1.1.1.211, 1.3.8.7, 1.3.8.8, 1.3.8.9, 2.3.1.16), encoded by ACAA1 or HSD17B10 or ACADVL or HADHA or ACADL or ACADM or ECHS1 or HADHB or HADH or ACAA2 or ACAD9.

Genes: ACADVL, ACADL, ACADM, ACAD9, HADHA, ECHS1, HSD17B10, HADH, HADHB, ACAA2, ACADSB, ACAA1